# Fatty acid degradation - Salinarchaeum sp. IM2453
KEGG pathway saim00071
Organism: Salinarchaeum sp. IM2453 (Prokaryotes > Archaea > Methanobacteriota > Salinarchaeum)
Projected from a reference pathway through KEGG orthologs, so not all of it need apply to this organism.
Class: Metabolism > Lipid metabolism

beta-Oxidation (module M00087, partly present):
1) Palmitoyl-CoA => trans-Hexadec-2-enoyl-CoA. Palmitoyl-CoA + FAD <=> trans-Hexadec-2-enoyl-CoA + FADH2 (R01279, EC 1.3.8.7). Catalysed by acyl-CoA dehydrogenase: K0C01_10845.
2) trans-Hexadec-2-enoyl-CoA <=> (S)-3-Hydroxyhexadecanoyl-CoA. Reaction R04738. No gene is listed for this step.
3) (S)-3-Hydroxyhexadecanoyl-CoA <=> 3-Oxopalmitoyl-CoA. Reaction R04737. No gene is listed for this step.
4) 3-Oxopalmitoyl-CoA <=> Tetradecanoyl-CoA + Acetyl-CoA. Tetradecanoyl-CoA + Acetyl-CoA <=> CoA + 3-Oxopalmitoyl-CoA (R03991, EC 2.3.1.16). Catalysed by acetyl-CoA acyltransferase: K0C01_09375.
5) Tetradecanoyl-CoA => trans-Tetradec-2-enoyl-CoA. Tetradecanoyl-CoA + FAD <=> trans-Tetradec-2-enoyl-CoA + FADH2 (R03990, EC 1.3.8.7). Catalysed by acyl-CoA dehydrogenase: K0C01_10845.
6) trans-Tetradec-2-enoyl-CoA <=> (S)-3-Hydroxytetradecanoyl-CoA. Reaction R04740. No gene is listed for this step.
7) (S)-3-Hydroxytetradecanoyl-CoA <=> 3-Oxotetradecanoyl-CoA. Reaction R04739. No gene is listed for this step.
8) 3-Oxotetradecanoyl-CoA <=> Lauroyl-CoA + Acetyl-CoA. Lauroyl-CoA + Acetyl-CoA <=> CoA + 3-Oxotetradecanoyl-CoA (R03858, EC 2.3.1.16). Catalysed by acetyl-CoA acyltransferase: K0C01_09375.
9) Lauroyl-CoA => 2-trans-Dodecenoyl-CoA. Lauroyl-CoA + FAD <=> 2-trans-Dodecenoyl-CoA + FADH2 (R03857, EC 1.3.8.7). Catalysed by acyl-CoA dehydrogenase: K0C01_10845.
10) 2-trans-Dodecenoyl-CoA <=> (S)-3-Hydroxydodecanoyl-CoA. Reaction R04170. No gene is listed for this step.
11) (S)-3-Hydroxydodecanoyl-CoA <=> 3-Oxododecanoyl-CoA. Reaction R04741. No gene is listed for this step.
12) 3-Oxododecanoyl-CoA <=> Decanoyl-CoA + Acetyl-CoA. Decanoyl-CoA + Acetyl-CoA <=> CoA + 3-Oxododecanoyl-CoA (R04742, EC 2.3.1.16). Catalysed by acetyl-CoA acyltransferase: K0C01_09375.
13) Decanoyl-CoA => trans-Dec-2-enoyl-CoA. Decanoyl-CoA + FAD <=> trans-Dec-2-enoyl-CoA + FADH2 (R04754, EC 1.3.8.7). Catalysed by acyl-CoA dehydrogenase: K0C01_10845.
14) trans-Dec-2-enoyl-CoA <=> (S)-Hydroxydecanoyl-CoA. Reaction R04744. No gene is listed for this step.
15) (S)-Hydroxydecanoyl-CoA <=> 3-Oxodecanoyl-CoA. Reaction R04743. No gene is listed for this step.
16) 3-Oxodecanoyl-CoA <=> Octanoyl-CoA + Acetyl-CoA. Octanoyl-CoA + Acetyl-CoA <=> CoA + 3-Oxodecanoyl-CoA (R03778, EC 2.3.1.16). Catalysed by acetyl-CoA acyltransferase: K0C01_09375.
17) Octanoyl-CoA => trans-Oct-2-enoyl-CoA. Octanoyl-CoA + FAD <=> trans-Oct-2-enoyl-CoA + FADH2 (R03777, EC 1.3.8.7). Catalysed by acyl-CoA dehydrogenase: K0C01_10845.
18) trans-Oct-2-enoyl-CoA <=> (S)-3-Hydroxyoctanoyl-CoA. Reaction R04746. No gene is listed for this step.
19) (S)-3-Hydroxyoctanoyl-CoA <=> 3-Oxooctanoyl-CoA. Reaction R04745. No gene is listed for this step.
20) 3-Oxooctanoyl-CoA <=> Hexanoyl-CoA + Acetyl-CoA. Hexanoyl-CoA + Acetyl-CoA <=> CoA + 3-Oxooctanoyl-CoA (R04747, EC 2.3.1.16). Catalysed by acetyl-CoA acyltransferase: K0C01_09375.
21) Hexanoyl-CoA => trans-Hex-2-enoyl-CoA. Hexanoyl-CoA + FAD <=> trans-Hex-2-enoyl-CoA + FADH2 (R04751, EC 1.3.8.7). Catalysed by acyl-CoA dehydrogenase: K0C01_10845.
22) trans-Hex-2-enoyl-CoA <=> (S)-Hydroxyhexanoyl-CoA. Reaction R04749. No gene is listed for this step.
23) (S)-Hydroxyhexanoyl-CoA <=> 3-Oxohexanoyl-CoA. Reaction R04748. No gene is listed for this step.
24) 3-Oxohexanoyl-CoA <=> Butanoyl-CoA + Acetyl-CoA. Acetyl-CoA + Butanoyl-CoA <=> CoA + 3-Oxohexanoyl-CoA (R01177, EC 2.3.1.16, 2.3.1.9). Catalysed by acetyl-CoA C-acetyltransferase: K0C01_10980, K0C01_12345, K0C01_12460; acetyl-CoA acyltransferase: K0C01_09375.
25) Butanoyl-CoA => Crotonoyl-CoA. Butanoyl-CoA + FAD <=> FADH2 + Crotonoyl-CoA (R01175, EC 1.3.8.7). Catalysed by acyl-CoA dehydrogenase: K0C01_10845.
26) Crotonoyl-CoA <=> (S)-3-Hydroxybutanoyl-CoA. Reaction R03026. No gene is listed for this step.
27) (S)-3-Hydroxybutanoyl-CoA <=> Acetoacetyl-CoA. Reaction R01975. No gene is listed for this step.
28) Acetoacetyl-CoA <=> Acetyl-CoA. 2 Acetyl-CoA <=> CoA + Acetoacetyl-CoA (R00238, EC 2.3.1.16, 2.3.1.9). Catalysed by acetyl-CoA C-acetyltransferase: K0C01_10980, K0C01_12345, K0C01_12460; acetyl-CoA acyltransferase: K0C01_09375.

Further reactions:
- Hexadecanoic acid <=> Palmitoyl-CoA. ATP + Hexadecanoic acid + CoA <=> AMP + Palmitoyl-CoA + Diphosphate (R01280, EC 6.2.1.3). Catalysed by long-chain-fatty-acid---CoA ligase: K0C01_09400, K0C01_10875.
- Aldehyde <=> Fatty acid. Aldehyde + NAD+ + H2O <=> Fatty acid + NADH + H+ (R00631, EC 1.2.1.3). Catalysed by aldehyde dehydrogenase (NAD+): K0C01_08855.

Modules complete in this genome:
- beta-Oxidation, acyl-CoA synthesis (M00086)
